Fatty acid metabolism - Enterobacter intestinihominis
KEGG pathway eit01212
Organism: Enterobacter intestinihominis (Prokaryotes > Bacteria > Enterobacteria > Enterobacter)
Derived from the reference map by orthology, which does not show that the pathway is active here.
Only part of this genome's gene assignments is listed here.
Class: Pathway map

## beta-Oxidation (module M00087, complete in this genome)
Step 1: Palmitoyl-CoA => trans-Hexadec-2-enoyl-CoA. Palmitoyl-CoA + FAD <=> trans-Hexadec-2-enoyl-CoA + FADH2 (R01279, EC 1.3.99.-). Catalysed by acyl-CoA dehydrogenase: fadE (ACN6BD_04290).
Step 2: trans-Hexadec-2-enoyl-CoA <=> (S)-3-Hydroxyhexadecanoyl-CoA. (S)-3-Hydroxyhexadecanoyl-CoA <=> trans-Hexadec-2-enoyl-CoA + H2O (R04738, EC 4.2.1.17). Catalysed by 3-hydroxyacyl-CoA dehydrogenase / enoyl-CoA hydratase / 3-hydroxybutyryl-CoA epimerase: fadJ (ACN6BD_15385); 3-hydroxyacyl-CoA dehydrogenase / enoyl-CoA hydratase / 3-hydroxybutyryl-CoA epimerase / enoyl-CoA isomerase: fadB (ACN6BD_21630).
Step 3: (S)-3-Hydroxyhexadecanoyl-CoA <=> 3-Oxopalmitoyl-CoA. (S)-3-Hydroxyhexadecanoyl-CoA + NAD+ <=> 3-Oxopalmitoyl-CoA + NADH + H+ (R04737, EC 1.1.1.35). Catalysed by 3-hydroxyacyl-CoA dehydrogenase / enoyl-CoA hydratase / 3-hydroxybutyryl-CoA epimerase: fadJ; 3-hydroxyacyl-CoA dehydrogenase / enoyl-CoA hydratase / 3-hydroxybutyryl-CoA epimerase / enoyl-CoA isomerase: fadB.
Step 4: 3-Oxopalmitoyl-CoA <=> Tetradecanoyl-CoA + Acetyl-CoA. Tetradecanoyl-CoA + Acetyl-CoA <=> CoA + 3-Oxopalmitoyl-CoA (R03991, EC 2.3.1.16). Catalysed by acetyl-CoA acyltransferase: fadI (ACN6BD_15390), fadA (ACN6BD_21635).
Step 5: Tetradecanoyl-CoA => trans-Tetradec-2-enoyl-CoA. Tetradecanoyl-CoA + FAD <=> trans-Tetradec-2-enoyl-CoA + FADH2 (R03990, EC 1.3.99.-). Catalysed by acyl-CoA dehydrogenase: fadE.
Step 6: trans-Tetradec-2-enoyl-CoA <=> (S)-3-Hydroxytetradecanoyl-CoA. (S)-3-Hydroxytetradecanoyl-CoA <=> trans-Tetradec-2-enoyl-CoA + H2O (R04740, EC 4.2.1.17). Catalysed by 3-hydroxyacyl-CoA dehydrogenase / enoyl-CoA hydratase / 3-hydroxybutyryl-CoA epimerase: fadJ; 3-hydroxyacyl-CoA dehydrogenase / enoyl-CoA hydratase / 3-hydroxybutyryl-CoA epimerase / enoyl-CoA isomerase: fadB.
Step 7: (S)-3-Hydroxytetradecanoyl-CoA <=> 3-Oxotetradecanoyl-CoA. (S)-3-Hydroxytetradecanoyl-CoA + NAD+ <=> 3-Oxotetradecanoyl-CoA + NADH (R04739, EC 1.1.1.35). Catalysed by 3-hydroxyacyl-CoA dehydrogenase / enoyl-CoA hydratase / 3-hydroxybutyryl-CoA epimerase: fadJ; 3-hydroxyacyl-CoA dehydrogenase / enoyl-CoA hydratase / 3-hydroxybutyryl-CoA epimerase / enoyl-CoA isomerase: fadB.
Step 8: 3-Oxotetradecanoyl-CoA <=> Lauroyl-CoA + Acetyl-CoA. Lauroyl-CoA + Acetyl-CoA <=> CoA + 3-Oxotetradecanoyl-CoA (R03858, EC 2.3.1.16). Catalysed by acetyl-CoA acyltransferase: fadI, fadA.
Step 9: Lauroyl-CoA => 2-trans-Dodecenoyl-CoA. Lauroyl-CoA + FAD <=> 2-trans-Dodecenoyl-CoA + FADH2 (R03857, EC 1.3.99.-). Catalysed by acyl-CoA dehydrogenase: fadE.
Step 10: 2-trans-Dodecenoyl-CoA <=> (S)-3-Hydroxydodecanoyl-CoA. (S)-3-Hydroxydodecanoyl-CoA <=> 2-trans-Dodecenoyl-CoA + H2O (R04170, EC 4.2.1.17). Catalysed by 3-hydroxyacyl-CoA dehydrogenase / enoyl-CoA hydratase / 3-hydroxybutyryl-CoA epimerase: fadJ; 3-hydroxyacyl-CoA dehydrogenase / enoyl-CoA hydratase / 3-hydroxybutyryl-CoA epimerase / enoyl-CoA isomerase: fadB.
Step 11: (S)-3-Hydroxydodecanoyl-CoA <=> 3-Oxododecanoyl-CoA. (S)-3-Hydroxydodecanoyl-CoA + NAD+ <=> 3-Oxododecanoyl-CoA + NADH + H+ (R04741, EC 1.1.1.35). Catalysed by 3-hydroxyacyl-CoA dehydrogenase / enoyl-CoA hydratase / 3-hydroxybutyryl-CoA epimerase: fadJ; 3-hydroxyacyl-CoA dehydrogenase / enoyl-CoA hydratase / 3-hydroxybutyryl-CoA epimerase / enoyl-CoA isomerase: fadB.
Step 12: 3-Oxododecanoyl-CoA <=> Decanoyl-CoA + Acetyl-CoA. Decanoyl-CoA + Acetyl-CoA <=> CoA + 3-Oxododecanoyl-CoA (R04742, EC 2.3.1.16). Catalysed by acetyl-CoA acyltransferase: fadI, fadA.
Step 13: Decanoyl-CoA => trans-Dec-2-enoyl-CoA. Decanoyl-CoA + FAD <=> trans-Dec-2-enoyl-CoA + FADH2 (R04754, EC 1.3.99.-). Catalysed by acyl-CoA dehydrogenase: fadE.
Step 14: trans-Dec-2-enoyl-CoA <=> (S)-Hydroxydecanoyl-CoA. (S)-Hydroxydecanoyl-CoA <=> trans-Dec-2-enoyl-CoA + H2O (R04744, EC 4.2.1.17). Catalysed by 3-hydroxyacyl-CoA dehydrogenase / enoyl-CoA hydratase / 3-hydroxybutyryl-CoA epimerase: fadJ; 3-hydroxyacyl-CoA dehydrogenase / enoyl-CoA hydratase / 3-hydroxybutyryl-CoA epimerase / enoyl-CoA isomerase: fadB.
Step 15: (S)-Hydroxydecanoyl-CoA <=> 3-Oxodecanoyl-CoA. Reaction R04743.
Step 16: 3-Oxodecanoyl-CoA <=> Octanoyl-CoA + Acetyl-CoA. Octanoyl-CoA + Acetyl-CoA <=> CoA + 3-Oxodecanoyl-CoA (R03778, EC 2.3.1.16). Catalysed by acetyl-CoA acyltransferase: fadI, fadA.
Step 17: Octanoyl-CoA => trans-Oct-2-enoyl-CoA. Octanoyl-CoA + FAD <=> trans-Oct-2-enoyl-CoA + FADH2 (R03777, EC 1.3.99.-). Catalysed by acyl-CoA dehydrogenase: fadE.
Step 18: trans-Oct-2-enoyl-CoA <=> (S)-3-Hydroxyoctanoyl-CoA. (S)-3-Hydroxyoctanoyl-CoA <=> trans-Oct-2-enoyl-CoA + H2O (R04746, EC 4.2.1.17). Catalysed by 3-hydroxyacyl-CoA dehydrogenase / enoyl-CoA hydratase / 3-hydroxybutyryl-CoA epimerase: fadJ; 3-hydroxyacyl-CoA dehydrogenase / enoyl-CoA hydratase / 3-hydroxybutyryl-CoA epimerase / enoyl-CoA isomerase: fadB.
Step 19: (S)-3-Hydroxyoctanoyl-CoA <=> 3-Oxooctanoyl-CoA. (S)-3-Hydroxyoctanoyl-CoA + NAD+ <=> 3-Oxooctanoyl-CoA + NADH + H+ (R04745, EC 1.1.1.35). Catalysed by 3-hydroxyacyl-CoA dehydrogenase / enoyl-CoA hydratase / 3-hydroxybutyryl-CoA epimerase: fadJ; 3-hydroxyacyl-CoA dehydrogenase / enoyl-CoA hydratase / 3-hydroxybutyryl-CoA epimerase / enoyl-CoA isomerase: fadB.
Step 20: 3-Oxooctanoyl-CoA <=> Hexanoyl-CoA + Acetyl-CoA. Hexanoyl-CoA + Acetyl-CoA <=> CoA + 3-Oxooctanoyl-CoA (R04747, EC 2.3.1.16). Catalysed by acetyl-CoA acyltransferase: fadI, fadA.
Step 21: Hexanoyl-CoA => trans-Hex-2-enoyl-CoA. Hexanoyl-CoA + FAD <=> trans-Hex-2-enoyl-CoA + FADH2 (R04751, EC 1.3.99.-). Catalysed by acyl-CoA dehydrogenase: fadE.
Step 22: trans-Hex-2-enoyl-CoA <=> (S)-Hydroxyhexanoyl-CoA. (S)-Hydroxyhexanoyl-CoA <=> trans-Hex-2-enoyl-CoA + H2O (R04749, EC 4.2.1.17). Catalysed by 3-hydroxyacyl-CoA dehydrogenase / enoyl-CoA hydratase / 3-hydroxybutyryl-CoA epimerase: fadJ; 3-hydroxyacyl-CoA dehydrogenase / enoyl-CoA hydratase / 3-hydroxybutyryl-CoA epimerase / enoyl-CoA isomerase: fadB.
Step 23: (S)-Hydroxyhexanoyl-CoA <=> 3-Oxohexanoyl-CoA. (S)-Hydroxyhexanoyl-CoA + NAD+ <=> 3-Oxohexanoyl-CoA + NADH + H+ (R04748, EC 1.1.1.35). Catalysed by 3-hydroxyacyl-CoA dehydrogenase / enoyl-CoA hydratase / 3-hydroxybutyryl-CoA epimerase: fadJ; 3-hydroxyacyl-CoA dehydrogenase / enoyl-CoA hydratase / 3-hydroxybutyryl-CoA epimerase / enoyl-CoA isomerase: fadB.
Step 24: 3-Oxohexanoyl-CoA <=> Butanoyl-CoA + Acetyl-CoA. Acetyl-CoA + Butanoyl-CoA <=> CoA + 3-Oxohexanoyl-CoA (R01177, EC 2.3.1.16). Catalysed by acetyl-CoA acyltransferase: fadI, fadA.
Step 25: Butanoyl-CoA <=> Crotonoyl-CoA. Butanoyl-CoA + FAD <=> FADH2 + Crotonoyl-CoA (R01175, EC 1.3.99.-). Catalysed by acyl-CoA dehydrogenase: fadE.
Step 26: Crotonoyl-CoA <=> (S)-3-Hydroxybutanoyl-CoA. (S)-3-Hydroxybutanoyl-CoA <=> Crotonoyl-CoA + H2O (R03026, EC 4.2.1.17). Catalysed by 3-hydroxyacyl-CoA dehydrogenase / enoyl-CoA hydratase / 3-hydroxybutyryl-CoA epimerase: fadJ; 3-hydroxyacyl-CoA dehydrogenase / enoyl-CoA hydratase / 3-hydroxybutyryl-CoA epimerase / enoyl-CoA isomerase: fadB.
Step 27: (S)-3-Hydroxybutanoyl-CoA <=> Acetoacetyl-CoA. (S)-3-Hydroxybutanoyl-CoA + NAD+ <=> Acetoacetyl-CoA + NADH + H+ (R01975, EC 1.1.1.35). Catalysed by 3-hydroxyacyl-CoA dehydrogenase / enoyl-CoA hydratase / 3-hydroxybutyryl-CoA epimerase: fadJ; 3-hydroxyacyl-CoA dehydrogenase / enoyl-CoA hydratase / 3-hydroxybutyryl-CoA epimerase / enoyl-CoA isomerase: fadB.
Step 28: Acetoacetyl-CoA <=> Acetyl-CoA. 2 Acetyl-CoA <=> CoA + Acetoacetyl-CoA (R00238, EC 2.3.1.16). Catalysed by acetyl-CoA acyltransferase: fadI, fadA.

## Further reactions
  (3R)-3-Hydroxybutanoyl-[acyl-carrier protein] => But-2-enoyl-[acyl-carrier protein]. (3R)-3-Hydroxybutanoyl-[acyl-carrier protein] <=> But-2-enoyl-[acyl-carrier protein] + H2O (R04428, EC 4.2.1.59). Catalysed by 3-hydroxyacyl-[acyl-carrier protein] dehydratase / trans-2-decenoyl-[acyl-carrier protein] isomerase: fabA (ACN6BD_07645).
  But-2-enoyl-[acyl-carrier protein] => Butyryl-[acp]. Butyryl-[acp] + NAD+ <=> But-2-enoyl-[acyl-carrier protein] + NADH + H+ (R04429, EC 1.3.1.9). Catalysed by enoyl-[acyl-carrier protein] reductase I: fabI (ACN6BD_12025).
  But-2-enoyl-[acyl-carrier protein] => Butyryl-[acp]. Butyryl-[acp] + NADP+ <=> But-2-enoyl-[acyl-carrier protein] + NADPH + H+ (R04430, EC 1.3.1.10). Catalysed by enoyl-[acyl-carrier protein] reductase I: fabI.
  (3R)-3-Hydroxyhexanoyl-[acyl-carrier protein] => trans-Hex-2-enoyl-[acp]. (3R)-3-Hydroxyhexanoyl-[acyl-carrier protein] <=> trans-Hex-2-enoyl-[acp] + H2O (R04954, EC 4.2.1.59). Catalysed by 3-hydroxyacyl-[acyl-carrier protein] dehydratase / trans-2-decenoyl-[acyl-carrier protein] isomerase: fabA.
  trans-Hex-2-enoyl-[acp] => Hexanoyl-[acp]. Hexanoyl-[acp] + NAD+ <=> trans-Hex-2-enoyl-[acp] + NADH + H+ (R04955, EC 1.3.1.9). Catalysed by enoyl-[acyl-carrier protein] reductase I: fabI.
  trans-Hex-2-enoyl-[acp] => Hexanoyl-[acp]. Hexanoyl-[acp] + NADP+ <=> trans-Hex-2-enoyl-[acp] + NADPH + H+ (R04956, EC 1.3.1.10). Catalysed by enoyl-[acyl-carrier protein] reductase I: fabI.
  (3R)-3-Hydroxyoctanoyl-[acyl-carrier protein] => trans-Oct-2-enoyl-[acp]. (3R)-3-Hydroxyoctanoyl-[acyl-carrier protein] <=> trans-Oct-2-enoyl-[acp] + H2O (R04537, EC 4.2.1.59). Catalysed by 3-hydroxyacyl-[acyl-carrier protein] dehydratase / trans-2-decenoyl-[acyl-carrier protein] isomerase: fabA.
  trans-Oct-2-enoyl-[acp] => Octanoyl-[acp]. Octanoyl-[acp] + NAD+ <=> trans-Oct-2-enoyl-[acp] + NADH + H+ (R04958, EC 1.3.1.9). Catalysed by enoyl-[acyl-carrier protein] reductase I: fabI.
  trans-Oct-2-enoyl-[acp] => Octanoyl-[acp]. Octanoyl-[acp] + NADP+ <=> trans-Oct-2-enoyl-[acp] + NADPH + H+ (R04959, EC 1.3.1.10). Catalysed by enoyl-[acyl-carrier protein] reductase I: fabI.
  (3R)-3-Hydroxydecanoyl-[acyl-carrier protein] => trans-Dec-2-enoyl-[acp]. (3R)-3-Hydroxydecanoyl-[acyl-carrier protein] <=> trans-Dec-2-enoyl-[acp] + H2O (R04535, EC 4.2.1.59). Catalysed by 3-hydroxyacyl-[acyl-carrier protein] dehydratase / trans-2-decenoyl-[acyl-carrier protein] isomerase: fabA.
  trans-Dec-2-enoyl-[acp] => Decanoyl-[acp]. Decanoyl-[acp] + NAD+ <=> trans-Dec-2-enoyl-[acp] + NADH + H+ (R04961, EC 1.3.1.9). Catalysed by enoyl-[acyl-carrier protein] reductase I: fabI.
  trans-Dec-2-enoyl-[acp] => Decanoyl-[acp]. Decanoyl-[acp] + NADP+ <=> trans-Dec-2-enoyl-[acp] + NADPH + H+ (R04962, EC 1.3.1.10). Catalysed by enoyl-[acyl-carrier protein] reductase I: fabI.
  (3R)-3-Hydroxydodecanoyl-[acyl-carrier protein] => trans-Dodec-2-enoyl-[acp]. (3R)-3-Hydroxydodecanoyl-[acyl-carrier protein] <=> trans-Dodec-2-enoyl-[acp] + H2O (R04965, EC 4.2.1.59). Catalysed by 3-hydroxyacyl-[acyl-carrier protein] dehydratase / trans-2-decenoyl-[acyl-carrier protein] isomerase: fabA.
  trans-Dodec-2-enoyl-[acp] => Dodecanoyl-[acyl-carrier protein]. Dodecanoyl-[acyl-carrier protein] + NAD+ <=> trans-Dodec-2-enoyl-[acp] + NADH + H+ (R04724, EC 1.3.1.9). Catalysed by enoyl-[acyl-carrier protein] reductase I: fabI.
  trans-Dodec-2-enoyl-[acp] => Dodecanoyl-[acyl-carrier protein]. Dodecanoyl-[acyl-carrier protein] + NADP+ <=> trans-Dodec-2-enoyl-[acp] + NADPH + H+ (R04725, EC 1.3.1.10). Catalysed by enoyl-[acyl-carrier protein] reductase I: fabI.
  (3R)-3-Hydroxytetradecanoyl-[acyl-carrier protein] => trans-Tetradec-2-enoyl-[acp]. (3R)-3-Hydroxytetradecanoyl-[acyl-carrier protein] <=> trans-Tetradec-2-enoyl-[acp] + H2O (R04568, EC 4.2.1.59). Catalysed by 3-hydroxyacyl-[acyl-carrier protein] dehydratase / trans-2-decenoyl-[acyl-carrier protein] isomerase: fabA.
  trans-Tetradec-2-enoyl-[acp] => Tetradecanoyl-[acp]. Tetradecanoyl-[acp] + NAD+ <=> trans-Tetradec-2-enoyl-[acp] + NADH + H+ (R04966, EC 1.3.1.9). Catalysed by enoyl-[acyl-carrier protein] reductase I: fabI.
  trans-Tetradec-2-enoyl-[acp] => Tetradecanoyl-[acp]. Tetradecanoyl-[acp] + NADP+ <=> trans-Tetradec-2-enoyl-[acp] + NADPH + H+ (R04967, EC 1.3.1.10). Catalysed by enoyl-[acyl-carrier protein] reductase I: fabI.
  (3R)-3-Hydroxypalmitoyl-[acyl-carrier protein] => trans-Hexadec-2-enoyl-[acp]. (3R)-3-Hydroxypalmitoyl-[acyl-carrier protein] <=> trans-Hexadec-2-enoyl-[acp] + H2O (R04544, EC 4.2.1.59). Catalysed by 3-hydroxyacyl-[acyl-carrier protein] dehydratase / trans-2-decenoyl-[acyl-carrier protein] isomerase: fabA.
  trans-Hexadec-2-enoyl-[acp] => Hexadecanoyl-[acp]. Hexadecanoyl-[acp] + NAD+ <=> trans-Hexadec-2-enoyl-[acp] + NADH + H+ (R04969, EC 1.3.1.9). Catalysed by enoyl-[acyl-carrier protein] reductase I: fabI.
  trans-Hexadec-2-enoyl-[acp] => Hexadecanoyl-[acp]. Hexadecanoyl-[acp] + NADP+ <=> trans-Hexadec-2-enoyl-[acp] + NADPH + H+ (R04970, EC 1.3.1.10). Catalysed by enoyl-[acyl-carrier protein] reductase I: fabI.
  Acetyl-CoA => Malonyl-CoA. ATP + Acetyl-CoA + HCO3- <=> ADP + Orthophosphate + Malonyl-CoA (R00742, EC 6.4.1.2). Catalysed by acetyl-CoA carboxylase, biotin carboxylase subunit: accC (ACN6BD_20220); acetyl-CoA carboxylase carboxyl transferase subunit beta: accD (ACN6BD_15300).
  Acetyl-CoA + Malonyl-[acyl-carrier protein] => Acetoacetyl-[acp]. Acetyl-CoA + Malonyl-[acyl-carrier protein] <=> Acetoacetyl-[acp] + CoA + CO2 (R10707, EC 2.3.1.180). Catalysed by 3-oxoacyl-[acyl-carrier-protein] synthase III: ACN6BD_08210.
  Hexadecanoic acid => Palmitoyl-CoA. ATP + Hexadecanoic acid + CoA <=> AMP + Palmitoyl-CoA + Diphosphate (R01280, EC 6.2.1.3). Catalysed by long-chain-fatty-acid---CoA ligase: fadD (ACN6BD_12905).
  (2E)-Octadecenoyl-[acp] => Octadecanoyl-[acyl-carrier protein]. (2E)-Octadecenoyl-[acp] + NADH + H+ <=> Octadecanoyl-[acyl-carrier protein] + NAD+ (R07765, EC 1.3.1.9). Catalysed by enoyl-[acyl-carrier protein] reductase I: fabI.

## Modules complete in this genome
  beta-Oxidation, acyl-CoA synthesis (M00086)
  beta-Oxidation (M00087)
